One subsystem of CFT073 (PaulineGHG/aucomana), a genome-scale metabolic model of an organism or community that the file does not name: 3 reactions and 5 genes.

1. Phospholipase A1 precursor
   a phosphatidylcholine + H2O => a 2-acyl-sn-glycero-3-phosphocholine + a fatty acid + H+  (cytosol)
   Genes: c4742

2. Lecithinase A
   a phosphatidylcholine + H2O => H+ + a 1-acyl-sn-glycero-3-phosphocholine + a fatty acid  (cytosol)
   Genes: (c1698) or (c4742) or (c5460)

3. Long-chain-fatty-acid--CoA ligase
   CoA + ATP + a long-chain fatty acid => a long-chain fatty acyl-CoA + diphosphate + AMP  (cytosol)
   Genes: (c2209) or (c3109)

Subsystem: phosphatidylcholine acyl editing